Glycerolipid metabolism in Gardnerella vaginalis
Subsystem of 2702.157 (emmamglass/Gardnerella_Pangenome), a genome-scale metabolic model of Gardnerella vaginalis. It holds 5 reactions and 8 genes.
The model file names no subsystems; reactions are grouped by the subsystem or pathway that their identifiers have in BiGG, VMH, KEGG or MetaCyc, so a group may be only a fragment of its pathway.
The model names genes by KEGG entries, such as gva:HMPREF0424_0678. These are probably homologs, not this organism's own genes.

reaction | equation | compartment | EC | gene rule | PMID
rxn00610_c: Sn-Glycerol-3-Phosphate Phosphohydrolase | Glycerol-3-phosphate + H2O -> Glycerol + Phosphate | cytosol | 3.1.3.21 | gva:HMPREF0424_0678 or gom:D7316_01316 | -
rxn06850_c: Phosphatidylglycerol:Membrane-Derived-Oligosaccharide-D-Glucose Glycerophosphotransferase | Phosphatidylglycerol + Diglucosyl-diacylglycerol <-> Glycerophosphoglycoglycerolipid + 1,2-Diacyl-sn-glycerol | cytosol | 2.7.8.20 | clj:CLJU_c08770 | -
rxn06139_c: ATP:1,2-diacylglycerol 3-phosphotransferase | 1,2-Diacyl-sn-glycerol + ATP <-> ADP + H+ + 1,2-diacyl-sn-glycerol 3-phosphate | cytosol | 2.7.1.107 | apr:Apre_0330 or bado:BBMN23_0398 | -
rxn06140_c: Acyl-Coa:1-Acyl-Sn-Glycerol-3-Phosphate 2-O-Acyltransferase | 1,2-diacyl-sn-glycerol 3-phosphate + CoA + 2 H+ <-> 1-Acyl-sn-glycerol 3-phosphate + Acyl-CoA | cytosol | 2.3.1.51 | gva:HMPREF0424_0688 or aey:CDG81_06980 | -
rxn06219_c: UDPglucose:1,2-diacylglycerol 3-D-glucosyltransferase | UDP-glucose + 1,2-Diacyl-sn-glycerol <-> Glcbeta1->3acyl2Gro + UDP | cytosol | 2.4.1.157, 2.4.1.336 | gva:HMPREF0424_1138 | -

Genes: gva:HMPREF0424_0678, gom:D7316_01316, gva:HMPREF0424_0688, aey:CDG81_06980, apr:Apre_0330, bado:BBMN23_0398, clj:CLJU_c08770, gva:HMPREF0424_1138